One subsystem of Path2Models BMID000000140933, a genome-scale metabolic model of Mycobacterium tuberculosis (strain F11): 1 reaction and 1 gene.
The model assigns no subsystems; reactions are grouped by the KEGG pathway of their KEGG reaction, so a group may be only a fragment of its pathway. Arrows are two-way because the pipeline did not curate directions.

reaction | equation | compartment | EC | gene rule | PMID
delta2-isopentenyl-diphosphate:tRNA isopentenyltransferase | Dimethylallyl diphosphate + polynucleotide <=> diphosphate(3-) + tRNA containing 6-isopentenyladenosine | intracellular | 2.5.1.75, 2.5.1.8 | TBFG_12740 | -

Subsystem: Zeatin biosynthesis